AGORA2 Helicobacter pylori A45: Drug metabolism
Organism: Helicobacter pylori A45
4 reactions and 2 genes.
Reactions are grouped by the subsystem they have in other AGORA2 strains.

- Chloramphenicol + H+ + NADPH <-> H2O + NADP+ + Nitrosochloramphenicol in the cytoplasm. Chloramphenicol Microbiota nitroreduction, encoded by 1231719.3.212.peg or 1231719.3.213.peg.
- 4 H+ [cytoplasm] + 0.5 O2 [cytoplasm] + Ubiquinol-8 [cytoplasm] -> H2O [cytoplasm] + 4 H+ [periplasm] + Ubiquinone-8 [cytoplasm]. Cytochrome Cbb3 oxidase (Ubiquinol), periplasmatic, no gene assigned.
- Clonazepam + 3 H+ + 3 NADPH <-> 7-Aminoclonazepam + 2 H2O + 3 NADP+ in the cytoplasm. Clonazepam Microbiota nitroreduction, encoded by 1231719.3.212.peg or 1231719.3.213.peg.
- 3 H+ + 3 NADPH + Nitrazepam, Benzalin, Neozepam <-> 7-Amino Nitrozepam + 2 H2O + 3 NADP+ in the cytoplasm. Nitrazepam Microbiota nitroreduction, encoded by 1231719.3.212.peg or 1231719.3.213.peg.